Cardiolipin Biosynthesis CL(13:0/14:0/20:0/22:0) (SMP0666322)

Organism: Rattus norvegicus
Category: Metabolite Pathway / Metabolic
Propagated by homology from SMP0225633

Description:
Cardiolipin (CL) is an important component of the inner mitochondrial membrane where it constitutes about 20% of the total lipid composition. It is essential for the optimal function of numerous enzymes that are involved in mitochondrial energy metabolism (Wikipedia). Cardiolipin biosynthesis occurs mainly in the mitochondria, but there also exists an alternative synthesis route for CDP-diacylglycerol that takes place in the endoplasmic reticulum. This second route may supplement this pathway. All membrane-localized enzymes are coloured dark green in the image. First, dihydroxyacetone phosphate (or glycerone phosphate) from glycolysis is used by the cytosolic enzyme glycerol-3-phosphate dehydrogenase [NAD(+)] to synthesize sn-glycerol 3-phosphate. Second, the mitochondrial outer membrane enzyme glycerol-3-phosphate acyltransferase esterifies an acyl-group to the sn-1 position of sn-glycerol 3-phosphate to form 1-acyl-sn-glycerol 3-phosphate (lysophosphatidic acid or LPA). Third, the enzyme 1-acyl-sn-glycerol-3-phosphate acyltransferase converts LPA into phosphatidic acid (PA or 1,2-diacyl-sn-glycerol 3-phosphate) by esterifying an acyl-group to the sn-2 position of the glycerol backbone. PA is then transferred to the inner mitochondrial membrane to continue cardiolipin synthesis. Fourth, magnesium-dependent phosphatidate cytidylyltransferase catalyzes the conversion of PA into CDP-diacylglycerol. Fifth, CDP-diacylglycerol--glycerol-3-phosphate 3-phosphatidyltransferase synthesizes phosphatidylglycerophosphate (PGP). Sixth, phosphatidylglycerophosphatase and protein-tyrosine phosphatase dephosphorylates PGP to form phosphatidylglycerol (PG). Last, cardiolipin synthase catalyzes the synthesis of cardiolipin by transferring a phosphatidyl group from a second CDP-diacylglycerol to PG. It requires a divalent metal cation cofactor.

References:
PMID 15057822, PMID 22673903, PMID 15489334, PMID 15632090